Model Exported from COBRA Toolbox (hongzhonglu/yeast_GEM_multi_omics_analysis): Dipeptidases
Organism: Saccharomyces cerevisiae S288C
12 reactions and 3 genes.

1. Methionine aminopeptidase 2 (MAP 2) (MetAP 2) (EC 3.4.11.18) (Peptidase M) (r_4156)
   H2O + Met-Ala <=> L-methionine + L-alanine  (cytoplasm)
   Genes: MAP2 or MAP1
   Note: added after new annotation (PR #142)

2. Vacuolar aminopeptidase 1 (EC 3.4.11.22) (Aminopeptidase yscI) (Leucine aminopeptidase IV) (LAPIV) (Lysosomal aminopeptidase III) (Polypeptidase) (Vacuolar aminopeptidase I) (r_4203)
   H2O + Ala-Gly <=> L-alanine + L-glycine  (cytoplasm)
   Genes: APE1
   Note: added after new annotation (PR #142)

3. Vacuolar aminopeptidase 1 (EC 3.4.11.22) (Aminopeptidase yscI) (Leucine aminopeptidase IV) (LAPIV) (Lysosomal aminopeptidase III) (Polypeptidase) (Vacuolar aminopeptidase I) (r_4204)
   H2O + Ala-Leu <=> L-leucine + L-alanine  (cytoplasm)
   Genes: APE1
   Note: added after new annotation (PR #142)

4. dipeptidase (r_4362)
   H2O + Gly-Met => L-methionine + L-glycine  (cytoplasm)

5. dipeptidase (r_4386)
   H2O + Ala-Asp => L-aspartate + L-alanine  (cytoplasm)

6. L-alanyl-gamma-L-glutamate peptidase (r_4409)
   H2O + Ala-Glu => L-glutamate + L-alanine  (cytoplasm)

7. cytosol nonspecific dipeptidase (r_4414)
   H2O + Ala-Gln => L-glutamine + L-alanine  (cytoplasm)

8. Cytosol non-specific dipeptidase (r_4415)
   H2O + Ala-His => L-histidine + L-alanine  (cytoplasm)

9. Cytosol non-specific dipeptidase (r_4416)
   H2O + Ala-Thr => L-alanine + L-threonine  (cytoplasm)

10. Cytosol non-specific dipeptidase (r_4417)
   H2O + Gly-Asn => L-asparagine + L-glycine  (cytoplasm)

11. Cytosol non-specific dipeptidase (r_4418)
   H2O + Gly-Gln => L-glutamine + L-glycine  (cytoplasm)

12. cytosol nonspecific dipeptidase (r_4439)
   H2O + Gly-Glu => L-glutamate + L-glycine  (cytoplasm)